One subsystem of 895_or_mb1_mdr_rdr_dp_mb2_lib_bz_fix (JorgeAEP/JorgeEspejel_MasterThesis), a genome-scale metabolic model of an organism or community that the file does not name: 7 reactions and 4 genes.
The model file names no subsystems; reactions are grouped by the subsystem or pathway that their identifiers have in BiGG, VMH, KEGG or MetaCyc, so a group may be only a fragment of its pathway.

- AMP + Inorganic triphosphate <-> ADP + Diphosphate in the cytosol. Adenylate kinase (Inorganic triphosphate) (EC 2.7.4.3), encoded by OKGECE_00870.
- ATP + Ammonium + UTP -> ADP + CTP + 2 H+ + Phosphate in the cytosol. CTP synthase  NH3 (EC 6.3.4.2), encoded by OKGECE_01304.
- ATP + L-Glutamate + TRNA (Glu) -> AMP + L-Glutamyl-tRNA(Glu) + Diphosphate in the cytosol. Glutamyl-tRNA synthetase, encoded by OKGECE_02959.
- 5-Methylcytosine + H2O + H+ -> Ammonium + Thymine in the cytosol. 5-Methylcytosine aminohydrolase (EC 3.5.4.1), encoded by OKGECE_03210.
- Deoxyguanosine + Phosphate <-> 2-Deoxy-D-ribose 1-phosphate + Guanine in the cytosol. Purine-nucleoside phosphorylase (Deoxyguanosine), no gene assigned.
- Deoxyinosine + Phosphate <-> 2-Deoxy-D-ribose 1-phosphate + Hypoxanthine in the cytosol. Purine-nucleoside phosphorylase (Deoxyinosine), no gene assigned.
- Cytidine + Phosphate <-> Cytosine + Alpha-D-Ribose 1-phosphate in the cytosol. Pyrimidine-nucleoside phosphorylase (cytosine), no gene assigned.

Subsystem: Nucleotide Metabolism